Porphyrin and chlorophyll metabolism in Bacteroides caccae
Subsystem of 47678.0 (lanl/friendlyNets), a genome-scale metabolic model of Bacteroides caccae. It holds 17 reactions and 5 genes.
The model file names no subsystems; reactions are grouped by the subsystem or pathway that their identifiers have in BiGG, VMH, KEGG or MetaCyc, so a group may be only a fragment of its pathway.

1. ATP:cob(I)yrinic acid-a,c-diamide Cobeta-adenosyltransferase, EC 2.5.1.17
   Cob(I)yrinate diamide + ATP + H+ -> Triphosphate + Adenosyl cobyrinate diamide  (cytosol)
   Genes: QQT78609.1

2. L-Glutamate:tRNA(Glu) ligase (AMP-forming), EC 6.1.1.17, 6.1.1.24
   tRNA-Glu + ATP + L-Glutamate -> L-Glutamyl-tRNA-Glu + PPi + AMP + H+  (cytosol)
   Genes: QQT78645.1

3. hydrogenobyrinic-acid-a,c-diamide:cobalt cobalt-ligase (ADP-forming), EC 6.6.1.2
   Co2+ + Hydrogenobyrinate diamide + H2O + ATP -> Cob(II)yrinate diamide + ADP + Phosphate + 2 H+  (cytosol)
   Genes: QQT79715.1

4. ATP:cobinamide Cobeta-adenosyltransferase, EC 2.5.1.17
   Cobinamide + ATP + H+ -> Adenosyl cobinamide + Triphosphate  (cytosol)
   Genes: QQT78609.1

5. rxn04413, EC 2.7.1.156
   GTP + Adenosyl cobinamide -> GDP + H+ + Adenosyl cobinamide phosphate  (cytosol)

6. Adenosyl cobinamide phosphate guanyltransferase, EC 2.7.7.62
   Adenosyl cobinamide phosphate + GTP -> Adenosylcobinamide-GDP + PPi + H+  (cytosol)

7. Adenosylcobalamin 5'-phosphate synthase, EC 2.7.8.26
   alpha-Ribazole + Adenosylcobinamide-GDP -> H+ + GMP + Calomide  (cytosol)

8. ATP:cob(I)alamin Co-beta-adenosyltransferase, EC 2.5.1.17
   ATP + Cbl -> Calomide + Triphosphate  (cytosol)
   Genes: QQT78609.1

9. 5-aminolevulinate hydro-lyase (adding 5-aminolevulinate and cyclizing; porphobilinogen-forming), EC 4.2.1.24
   2 5-Aminolevulinate -> 2 H2O + H+ + Porphobilinogen  (cytosol)

10. porphobilinogen:(4-[2-carboxyethyl]-3-[carboxymethyl]pyrrol-2-yl)methyltransferase (hydrolysing), EC 2.5.1.61, 4.3.1.8
   4 Porphobilinogen + H2O -> Hydroxymethylbilane + 4 NH3  (cytosol)
   Genes: QQT76590.1

11. Hydroxymethylbilane hydro-lyase(cyclizing), EC 4.2.1.75
   Hydroxymethylbilane <-> UroporphyrinogenIII + H2O  (cytosol)
   Genes: QQT78321.1

12. S-Adenosyl-L-methionine:uroporphyrin-III C-methyltransferase, EC 2.1.1.107
   2 S-Adenosyl-L-methionine + UroporphyrinogenIII -> 2 S-Adenosyl-homocysteine + H+ + Precorrin 2  (cytosol)

13. S-Adenosyl-L-methionine:uroporphyrin-III C-methyltransferase, EC 1.3.1.76
   Precorrin 2 + NAD -> Sirohydrochlorin + NADH + 2 H+  (cytosol)

14. S-Adenosyl-L-methionine:uroporphyrin-III C-methyltransferase, EC 4.99.1.4
   Sirohydrochlorin + Fe2+ -> 2 H+ + Siroheme  (cytosol)

15. Nicotinate-nucleotide:dimethylbenzimidazole phospho-D-ribosyltransferase, EC 2.4.2.21
   Nicotinate ribonucleotide + Dimethylbenzimidazole -> H+ + Niacin + alpha-Ribazole 5'-phosphate  (cytosol)

16. alpha-ribazole 5-phosphate phosphatase, EC 3.1.3.73
   alpha-Ribazole 5'-phosphate + H2O -> alpha-Ribazole + Phosphate  (cytosol)

17. 7(1)-hydroxychlorophyll-a:NADP+ oxidoreductase, EC 1.1.1.294
   7(1)-Hydroxychlorophyll a + NADP -> Chlorophyll b + NADPH + H+  (cytosol)